One subsystem of UTI89 (PaulineGHG/aucomana), a genome-scale metabolic model of an organism or community that the file does not name: 16 reactions and 55 genes.

1. acetate kinase
   ATP + acetate <=> ADP + acetyl phosphate  (cytosol)
   Genes: (UTI89_C2579) or (UTI89_C3550) or (UTI89_C2052)

2. phosphate acetyltransferase
   phosphate + acetyl-CoA <=> acetyl phosphate + CoA  (cytosol)
   Genes: (UTI89_C2787) or (UTI89_C2782) or (UTI89_C2581)

3. hypothetical protein
   ethanol + NAD+ <=> acetaldehyde + NADH + H+  (cytosol)
   Genes: (UTI89_C1696) or (UTI89_C4967) or (UTI89_C4131) or (UTI89_C4965 and UTI89_C2777) or (UTI89_C0376) or (UTI89_C1438 and UTI89_C4967) or (UTI89_C4965) or (UTI89_C0602) or (UTI89_C3684) or (UTI89_C4465) or (UTI89_C0680) or (UTI89_C0359)

4. hypothetical protein
   acetaldehyde + CoA + NAD+ <=> acetyl-CoA + NADH + H+  (cytosol)
   Genes: (UTI89_C4967) or (UTI89_C2779) or (UTI89_C1438 and UTI89_C4967)

5. putative citrate synthase
   acetyl-CoA + H2O + oxaloacetate => citrate + CoA + H+  (cytosol)
   Genes: (UTI89_C0364) or (UTI89_C0715) or (UTI89_C0716)

6. aconitate hydratase 2
   citrate <=> cis-aconitate + H2O  (cytosol)
   Genes: (UTI89_C1547) or (UTI89_C0131) or (UTI89_C0769)

7. cis-aconitate hydratase
   cis-aconitate + H2O <=> D-threo-isocitrate  (cytosol)
   Genes: (UTI89_C0131) or (UTI89_C1547) or (UTI89_C0769)

8. NADP Isocitrate dehydrogenase
   D-threo-isocitrate + NADP+ <=> 2-oxoglutarate + CO2 + NADPH  (cytosol)
   Genes: UTI89_C1266

9. hypothetical protein
   formate + acetyl-CoA <=> pyruvate + CoA  (cytosol)
   Genes: (UTI89_C4542) or (UTI89_C4964) or (UTI89_C0826) or (UTI89_C0974) or (UTI89_C2901) or (UTI89_C3549) or (UTI89_C4542 and UTI89_C4964)

10. D-lactate dehydrogenase
   (R)-lactate + NAD+ <=> pyruvate + NADH + H+  (cytosol)
   Genes: (UTI89_C2407) or (UTI89_C1623)

11. formate hydrogenlyase subunit 7
   H+ + formate => CO2 + H2  (cytosol)
   Genes: (UTI89_C3083) or (UTI89_C3084) or (UTI89_C3082) or (UTI89_C3087) or (UTI89_C3086) or (UTI89_C3085)

12. fumarate hydratase class II
   (S)-malate <=> H2O + fumarate  (cytosol)
   Genes: (UTI89_C4715) or (UTI89_C1799) or (UTI89_C1800)

13. fumarate reductase 13 kDa hydrophobic protein
   a menaquinol + fumarate <=> a menaquinone + succinate  (cytosol)
   Genes: (UTI89_C4751) or (UTI89_C4753) or (UTI89_C4752) or (UTI89_C4754)

14. malate dehydrogenase
   (S)-malate + NAD+ <=> oxaloacetate + NADH + H+  (cytosol)
   Genes: (UTI89_C3667) or (UTI89_C1697) or (UTI89_C0804) or (UTI89_C4117) or (UTI89_C2490)

15. phosphoenolpyruvate carboxylase subunit
   phosphoenolpyruvate + hydrogencarbonate => phosphate + oxaloacetate  (cytosol)
   Genes: UTI89_C4547

16. pyruvate kinase I
   H+ + phosphoenolpyruvate + ADP => pyruvate + ATP  (cytosol)
   Genes: (UTI89_C2058) or (UTI89_C1868)

Genes: UTI89_C4967, UTI89_C2779, UTI89_C1438, UTI89_C2579, UTI89_C3550, UTI89_C2052, UTI89_C1547, UTI89_C0131, UTI89_C0769, UTI89_C1696, UTI89_C4131, UTI89_C4965, UTI89_C2777, UTI89_C0376, UTI89_C0602, UTI89_C3684, UTI89_C4465, UTI89_C0680, UTI89_C0359, UTI89_C0364, UTI89_C0715, UTI89_C0716, UTI89_C2407, UTI89_C1623, UTI89_C3083, UTI89_C3084, UTI89_C3082, UTI89_C3087, UTI89_C3086, UTI89_C3085, UTI89_C4715, UTI89_C1799, UTI89_C1800, UTI89_C1266, UTI89_C3667, UTI89_C1697, UTI89_C0804, UTI89_C4117, UTI89_C2490, UTI89_C4547, UTI89_C2058, UTI89_C1868, UTI89_C2787, UTI89_C2782, UTI89_C2581, UTI89_C4542, UTI89_C4964, UTI89_C0826, UTI89_C0974, UTI89_C2901, UTI89_C3549, UTI89_C4751, UTI89_C4753, UTI89_C4752, UTI89_C4754

Subsystem: mixed acid fermentation